# Cardiolipin Biosynthesis CL(i-13:0/i-14:0/i-24:0/i-16:0) (SMP0057854, PW058779)

Organism: Homo sapiens
Category: Disease

## Reactions
1. NADH + Dihydroxyacetone phosphate + Hydrogen Ion => NAD + Glycerol 3-phosphate; catalyst: Glycerol-3-phosphate dehydrogenase [NAD(+)], cytoplasmic (GPD1)
2. Isotridecanoyl-CoA + Glycerol 3-phosphate => Coenzyme A + LPA(i-13:0/0:0); catalyst: Glycerol-3-phosphate acyltransferase 1, mitochondrial (GPAM)
3. LPA(i-13:0/0:0) + Isotetradecanoyl-CoA => Coenzyme A + PA(i-13:0/i-14:0); catalyst: 1-acyl-sn-glycerol-3-phosphate acyltransferase epsilon (AGPAT5)
4. Cytidine triphosphate + PA(i-13:0/i-14:0) => CDP-DG(i-13:0/i-14:0) + Pyrophosphate; catalyst: Phosphatidate cytidylyltransferase 2 (CDS2); EC 2.7.7.41
5. CDP-DG(i-13:0/i-14:0) + Glycerol 3-phosphate => Cytidine monophosphate + PGP(i-13:0/i-14:0); catalyst: CDP-diacylglycerol--glycerol-3-phosphate 3-phosphatidyltransferase, mitochondrial (PGS1); EC 2.7.8.5
6. Water + PGP(i-13:0/i-14:0) => Phosphate + PG(i-13:0/i-14:0); catalyst: Phosphatidylglycerophosphatase and protein-tyrosine phosphatase 1 (PTPMT1)
7. PG(i-13:0/i-14:0) + CDP-DG(i-24:0/i-16:0) => Cytidine monophosphate + CL(i-13:0/i-14:0/i-24:0/i-16:0); catalyst: Cardiolipin synthase (CRLS1)

## Linked pathways
Glycolysis via Dihydroxyacetone phosphate

## Proteins
Phosphatidate cytidylyltransferase 2 (CDS2, O95674); Cardiolipin synthase (CRLS1, Q9UJA2); CDP-diacylglycerol--glycerol-3-phosphate 3-phosphatidyltransferase, mitochondrial (PGS1, Q32NB8); Glycerol-3-phosphate acyltransferase 1, mitochondrial (GPAM, Q9HCL2); Glycerol-3-phosphate dehydrogenase [NAD(+)], cytoplasmic (GPD1, P21695); Phosphatidylglycerophosphatase and protein-tyrosine phosphatase 1 (PTPMT1, Q8WUK0); 1-acyl-sn-glycerol-3-phosphate acyltransferase epsilon (AGPAT5, Q9NUQ2)

## Metabolites
CDP-DG(i-13:0/i-14:0); CDP-DG(i-24:0/i-16:0); CL(i-13:0/i-14:0/i-24:0/i-16:0); Coenzyme A; Cytidine monophosphate; Cytidine triphosphate; Dihydroxyacetone phosphate; Glycerol 3-phosphate; Hydrogen Ion; Isotetradecanoyl-CoA; Isotridecanoyl-CoA; LPA(i-13:0/0:0); NAD; NADH; PA(i-13:0/i-14:0); PG(i-13:0/i-14:0); PGP(i-13:0/i-14:0); Phosphate; Pyrophosphate; Water

## Summary
Cardiolipin (CL) is an important component of the inner mitochondrial membrane where it constitutes about 20% of the total lipid composition. It is essential for the optimal function of numerous enzymes that are involved in mitochondrial energy metabolism. (Wikipedia) Cardiolipin biosynthesis occurs mainly in the mitochondria, but there also exists an alternative synthesis route for CDP-diacylglycerol that takes place in the endoplasmic reticulum. This second route may supplement this pathway. All membrane-localized enzymes are coloured dark green in the image. First, dihydroxyacetone phosphate (or glycerone phosphate) from glycolysis is used by the cytosolic enzyme glycerol-3-phosphate dehydrogenase [NAD(+)] to synthesize sn-glycerol 3-phosphate. Second, the mitochondrial outer membrane enzyme glycerol-3-phosphate acyltransferase esterifies an acyl-group to the sn-1 position of sn-glycerol 3-phosphate to form 1-acyl-sn-glycerol 3-phosphate (lysophosphatidic acid or LPA). Third, the enzyme 1-acyl-sn-glycerol-3-phosphate acyltransferase converts LPA into phosphatidic acid (PA or 1,2-diacyl-sn-glycerol 3-phosphate) by esterifying an acyl-group to the sn-2 position of the glycerol backbone. PA is then transferred to the inner mitochondrial membrane to continue cardiolipin synthesis. Fourth, magnesium-dependent phosphatidate cytidylyltransferase catalyzes the conversion of PA into CDP-diacylglycerol. Fifth, CDP-diacylglycerol--glycerol-3-phosphate 3-phosphatidyltransferase synthesizes phosphatidylglycerophosphate (PGP). Sixth, phosphatidylglycerophosphatase and protein-tyrosine phosphatase dephosphorylates PGP to form phosphatidylglycerol (PG). Last, cardiolipin synthase catalyzes the synthesis of cardiolipin by transferring a phosphatidyl group from a second CDP-diacylglycerol to PG. It requires a divalent metal cation cofactor. Newly synthesized cardiolipins undergo remodeling, a process carried out by the enzyme tafazzin. A mutated tafazzin gene disrupts this post-synthetic remodeling and causes Barth syndrome (BTHS), an X-linked human disease (PMID: 16973164). BTHS patients seem to lack acyl specificity and consequently, many potential cardiolipin species can exist (PMID: 16226238).

## References
PMID 16678169, PMID 21173190, PMID 22409430, PMID 18238778, PMID 16460752, PMID 24549054, PMID 7772607, PMID 14702039, PMID 17974005